Path2Models BMID000000141442: Biosynthesis of type II polyketide products
Organism: Mycobacterium vanbaalenii (strain DSM 7251 / PYR-1)
4 reactions and 6 genes.
The model assigns no subsystems; reactions are grouped by the KEGG pathway of their KEGG reaction, so a group may be only a fragment of its pathway. Arrows are two-way because the pipeline did not curate directions.

reaction | equation | compartment | EC | gene rule | PMID
MNXR55427_i: FMNH2:NAD+ oxidoreductase | 2 H(+) + NADH(2-) + flavin mononucleotide ⇌ FMNH2 + NAD(+) | intracellular | 1.5.1.-, 1.5.1.29, 1.5.1.39, 1.5.1.41, 1.5.1.42 | Mvan_4239 or MetaCyc_GIWR_1558_MONOMER or MetaCyc_GIWR_2900_MONOMER or MetaCyc_GIWR_2906_MONOMER or MetaCyc_GIWR_4832_MONOMER or MetaCyc_GIWR_5113_MONOMER | -
MNXR60232_i: R06696 | H2O + Dihydrokalafungin ⇌ dioxygen + 5-Deoxodihydrokalafungin | intracellular | - | - | -
MNXR18772_i: R09308 | H2O + (S)-DNPA ⇌ 2-((1R,3S),-1',9'-dihydroxy-1'-methyl-10'-oxo-3',4',5',10'-tetrahydro-1H-benzo[g]isochromen-3'-yl)acetate | intracellular | 4.2.1.- | - | -
MNXR18771_i: R09307 | (S)-4-(3'-acetyl-5'-hydroxy-4'-oxo-1',4'-dihydronapthalen-2'-yl)-3-hydroxybutanoate ⇌ 2-((1R,3S),-1',9'-dihydroxy-1'-methyl-10'-oxo-3',4',5',10'-tetrahydro-1H-benzo[g]isochromen-3'-yl)acetate | intracellular | - | - | -

Genes: Mvan_4239, MetaCyc_GIWR_1558_MONOMER, MetaCyc_GIWR_2900_MONOMER, MetaCyc_GIWR_2906_MONOMER, MetaCyc_GIWR_4832_MONOMER, MetaCyc_GIWR_5113_MONOMER